Mannan Metabolism in an organism or community that the file does not name
Subsystem of SRR9274592.asm1 (Gibbons-Lab/2021_microbiome_course_data), a genome-scale metabolic model of an organism or community that the file does not name. It holds 3 reactions and 1 gene.
The model file names no subsystems; reactions are grouped by the subsystem or pathway that their identifiers have in BiGG, VMH, KEGG or MetaCyc, so a group may be only a fragment of its pathway.

1. Mannase (MANA3)
   H2O + Mannotetraose → D-Mannose + Mannotriose (beta-1,4)  (cytosol)
   Genes: k141_17_5

2. Mannase (MANA2)
   H2O + Mannotriose (beta-1,4) → D-Mannose + Mannobiose (beta-1,4)  (cytosol)
   Genes: k141_17_5

3. Mannase (MANA1)
   H2O + Mannobiose (beta-1,4) → 2 D-Mannose  (cytosol)
   Genes: k141_17_5